One subsystem of Pseudomonas_syringae_pv__syringae_B728a_SEED_model (roschlec/phdproject), a genome-scale metabolic model of Pseudomonas syringae: 3 reactions and 8 genes.
The model file names no subsystems; reactions are grouped by the subsystem or pathway that their identifiers have in BiGG, VMH, KEGG or MetaCyc, so a group may be only a fragment of its pathway.

reaction | equation | compartment | EC | gene rule | PMID
4-hydroxy-5-phenyltetrahydro-1,3-oxazin-2-one:NAD+ oxidoreductase | NAD + 4-Hydroxy-5-phenyltetrahydro-1,3-oxazin-2-one ⇌ NADH + H+ + 5-Phenyl-1,3-oxazinane-2,4-dione | cytosol_0 | 1.1.1.1 | fig|205918.64.peg.2461 or fig|205918.64.peg.2779 or fig|205918.64.peg.2945 or fig|205918.64.peg.2006 or fig|205918.64.peg.4064 or fig|205918.64.peg.2636 or fig|205918.64.peg.2790 or fig|205918.64.peg.1166 | -
alcophosphamide:NAD+ oxidoreductase | NADH + H+ + Aldophosphamide ⇌ NAD + Alcophosphamide | cytosol_0 | 1.1.1.1 | fig|205918.64.peg.4064 or fig|205918.64.peg.2006 or fig|205918.64.peg.2945 or fig|205918.64.peg.2779 or fig|205918.64.peg.2461 or fig|205918.64.peg.1166 or fig|205918.64.peg.2636 or fig|205918.64.peg.2790 | -
2-phenyl-1,3-propanediol monocarbamate:NAD+ oxidoreductase | NAD + 2-Phenyl-1,3-propanediol monocarbamate ⇌ NADH + H+ + 3-Carbamoyl-2-phenylpropionaldehyde | cytosol_0 | 1.1.1.1 | fig|205918.64.peg.2790 or fig|205918.64.peg.2636 or fig|205918.64.peg.1166 or fig|205918.64.peg.2461 or fig|205918.64.peg.2779 or fig|205918.64.peg.4064 or fig|205918.64.peg.2945 or fig|205918.64.peg.2006 | -

Subsystem: Drug metabolism - cytochrome P450